D-Glutamine and D-glutamate metabolism in Fusobacterium nucleatum subsp. nucleatum
Subsystem of 76856.6 (emmamglass/PATHGENN), a genome-scale metabolic model of Fusobacterium nucleatum subsp. nucleatum. It holds 4 reactions and 4 genes.
The model file names no subsystems; reactions are grouped by the subsystem or pathway that their identifiers have in BiGG, VMH, KEGG or MetaCyc, so a group may be only a fragment of its pathway.
Gene identifiers with a prefix, such as fnu:FN1161, appear to be sequence matches in KEGG and can belong to other species.

- L-Glutamate <-> D-Glutamate in the cytosol. Glutamate Racemase (EC 5.1.1.3), encoded by fnu:FN1161.
- UDP-N-acetylmuramoyl-L-alanine + ATP + D-Glutamate -> UDP-N-acetylmuramoyl-L-alanyl-D-glutamate + ADP + Phosphate + H+ in the cytosol. UDP-N-acetylmuramoyl-L-alanine:D-glutamate ligase(ADP-forming) (EC 6.3.2.9), encoded by fnu:FN1458.
- ATP + L-Alanine + UDP-MurNAc -> UDP-N-acetylmuramoyl-L-alanine + ADP + Phosphate + H+ in the cytosol. UDP-N-acetylmuramate:L-alanine ligase (ADP-forming) (EC 6.3.2.8), encoded by fnu:FN1456.
- D-Glutamine + H2O -> NH3 + D-Glutamate in the cytosol. D-Glutamine amidohydrolase (EC 3.5.1.2, 3.5.1.35, 3.5.1.38), encoded by fnu:FN1397.

Genes: fnu:FN1161, fnu:FN1456, fnu:FN1397, fnu:FN1458